One subsystem of The Consensus Genome-Scale Metabolic Model of Kluyveromyces marxianus (LabFisUFV/KmarxianusEthanol), a genome-scale metabolic model of Kluyveromyces marxianus: 10 reactions and 13 genes.

1. UTP:alpha-D-glucose-1-phosphate uridylyltransferase, EC 2.7.7.9
   D-glucose 1-phosphate + H+ + UTP => diphosphate + UDP-D-glucose  (cytoplasm)
   Genes: UGP1 [KLMA_60317]

2. Xylitol:NAD+ 2-oxidoreductase (D-xylulose-forming), EC 1.1.1.9
   NAD + xylitol <=> D-xylulose + H+ + NADH  (cytoplasm)
   Genes: XYL2 [KLMA_70044]

3. ATP:D-xylulose 5-phosphotransferase, EC 2.7.1.17
   ATP + D-xylulose => ADP + D-xylulose 5-phosphate + H+  (cytoplasm)
   Genes: XKS1 [KLMA_80066]

4. Ribitol:NAD+ 2-oxidoreductase, EC 1.1.1.56
   NAD + ribitol <=> D-ribulose + H+ + NADH  (cytoplasm)
   Genes: sdh [KLMA_50296]

5. ATP:D-xylulose 5-phosphotransferase, EC 2.7.1.17
   ATP + D-ribulose => ADP + D-ribulose 5-phosphate + H+  (cytoplasm)
   Genes: KLMA_40133

6. L-Arabitol:NADP+ 1-oxidoreductase, EC 1.1.1.21
   H+ + L-arabinose + NADPH => L-arabinitol + NADP(+)  (cytoplasm)
   Genes: ARA1 [KLMA_30577] or ARA2 [KLMA_40310]

7. L-arabinitol:NAD+ 4-oxidoreductase (L-xylulose-forming), EC 1.1.1.12
   L-arabinitol + NAD <=> H+ + L-xylulose + NADH  (cytoplasm)
   Genes: XYL2 [KLMA_70044]

8. xylitol:NAD oxidoreductase, EC 1.1.1.15
   NAD + xylitol <=> H+ + L-xylulose + NADH  (cytoplasm)
   Genes: XYL2 [KLMA_70044]

9. 2,5-dioxopentanoate:NADP+ 5-oxidoreductase, EC 1.2.1.3, 1.2.1.26
   2,5-dioxopentanoate + H2O + NADP(+) <=> 2-oxoglutarate + 2 H+ + NADPH  (cytoplasm)
   Genes: ALD2 [KLMA_20673] or ALD4 [KLMA_50012] or ALD5 [KLMA_40404] or ALD6 [KLMA_10742] or aldA [KLMA_20672]

10. Xylitol:NADP+ oxidoreductase, EC 1.1.1.21
   NADP(+) + xylitol <=> D-xylose + H+ + NADPH  (cytoplasm)
   Genes: XYL1 [KLMA_10683]

Genes: ALD2, ALD4, ALD5, ALD6, aldA, UGP1, XYL1, XKS1, XYL2, sdh, ARA1, ARA2, KLMA_40133

Subsystem: Pentose and glucuronate interconversions